Pantothenate and CoA biosynthesis in an organism or community that the file does not name
Subsystem of bin13.mdl (vicru93/Community-scale-metabolic-modelling-in-AD), a genome-scale metabolic model of an organism or community that the file does not name. It holds 8 reactions and 7 genes.
The model file names no subsystems; reactions are grouped by the subsystem or pathway that their identifiers have in BiGG, VMH, KEGG or MetaCyc, so a group may be only a fragment of its pathway.

1. ATP:dephospho-CoA 3'-phosphotransferase (rxn00100_c0), EC 2.7.1.24
   ATP + Dephospho-CoA → ADP + CoA + H+  (cytosol)
   Genes: bin13.fa_assembly.RAST.CDS.1568_mRNA and bin13.fa_assembly.RAST.CDS.1568

2. CoA:apo-[acyl-carrier-protein] pantetheinephosphotransferase (rxn06023_c0), EC 2.7.8.-, 2.7.8.7
   CoA + apo-ACP ⇌ Adenosine 3-5-bisphosphate + ACP  (cytosol)
   Genes: bin13.fa_assembly.RAST.CDS.1983 and bin13.fa_assembly.RAST.CDS.1983_mRNA

3. ATP:pantothenate 4'-phosphotransferase (rxn12510_c0), EC 2.7.1.33
   ATP + PAN → ADP + H+ + 4-phosphopantothenate  (cytosol)
   Genes: bin13.fa_assembly.RAST.CDS.2446 and bin13.fa_assembly.RAST.CDS.2446_mRNA

4. (R)-4'-Phosphopantothenate:L-cysteine ligase (rxn09177_c0), EC 6.3.2.5
   CTP + L-Cysteine + 4-phosphopantothenate → PPi + CMP + 2 H+ + (R)-4'-Phosphopantothenoyl-L-cysteine  (cytosol)
   Genes: bin13.fa_assembly.RAST.CDS.845

5. N-[(R)-4'-Phosphopantothenoyl]-L-cysteine carboxy-lyase (rxn02341_c0), EC 4.1.1.36
   H+ + (R)-4'-Phosphopantothenoyl-L-cysteine → CO2 + Phosphopantetheine  (cytosol)
   Genes: bin13.fa_assembly.RAST.CDS.845

6. (R)-4'-Phosphopantothenate:L-cysteine ligase (rxn12512_c0), EC 6.3.2.51, 6.3.2.5
   ATP + L-Cysteine + 4-phosphopantothenate → PPi + AMP + 2 H+ + (R)-4'-Phosphopantothenoyl-L-cysteine  (cytosol)
   Genes: bin13.fa_assembly.RAST.CDS.845

7. ATP:pantothenate 4'-phosphotransferase (rxn03047_c0), EC 2.7.1.33
   ATP + N-Pantothenoylcysteine → ADP + H+ + (R)-4'-Phosphopantothenoyl-L-cysteine  (cytosol)
   Genes: bin13.fa_assembly.RAST.CDS.2446 and bin13.fa_assembly.RAST.CDS.2446_mRNA

8. ATP:pantothenate 4'-phosphotransferase (rxn02128_c0), EC 2.7.1.34, 2.7.1.33
   ATP + Pantetheine → ADP + H+ + Phosphopantetheine  (cytosol)
   Genes: bin13.fa_assembly.RAST.CDS.2446 and bin13.fa_assembly.RAST.CDS.2446_mRNA

Genes: bin13.fa_assembly.RAST.CDS.845, bin13.fa_assembly.RAST.CDS.1568_mRNA, bin13.fa_assembly.RAST.CDS.1568, bin13.fa_assembly.RAST.CDS.1983, bin13.fa_assembly.RAST.CDS.1983_mRNA, bin13.fa_assembly.RAST.CDS.2446, bin13.fa_assembly.RAST.CDS.2446_mRNA